protein (wtscott31/megasphaera-mjr8396c-gem): NAD biosynthesis from 2-amino-3-carboxymuconate semialdehyde
Organism: an organism or community that the file does not name
4 reactions and 2 genes.

- ATP + Nicotinamide ribonucleotide <=> PPi + NAD in the cytosol. ATP:nicotinamide-nucleotide adenylyltransferase (EC 2.7.7.18), encoded by WP_003810221.1.
- ATP + Nicotinate ribonucleotide <=> PPi + Deamido-NAD in the cytosol. ATP:nicotinamide-nucleotide adenylyltransferase (EC 2.7.7.18), encoded by WP_003810221.1.
- ATP + NH3 + Deamido-NAD => PPi + 2 H+ + NAD + AMP in the cytosol. deamido-NAD+:ammonia ligase (AMP-forming) (EC 6.3.5.1), encoded by WP_038444599.1.
- H2O + ATP + L-Glutamine + Deamido-NAD => PPi + 2 H+ + NAD + AMP + L-Glutamate in the cytosol. Deamido-NAD+:L-glutamine amido-ligase (AMP-forming) (EC 6.3.5.1), encoded by WP_038444599.1.